One subsystem of Model Exported from COBRA Toolbox (emilpaulitz/PCM), a genome-scale metabolic model of Arabidopsis thaliana: 7 reactions and 12 genes.

- alpha-Ketoglutarate, 2-Oxoglutarate + L-Valine <=> Glutamate + 3-Methyl-2-oxobutanoate in the chloroplast. L-Valine:2-oxoglutarate aminotransferase (EC 2.6.1.42), encoded by BCAT-1.
- (R)-2,3-dihydroxy-3-methylbutanoate <=> H2O, water + 3-Methyl-2-oxobutanoate in the chloroplast. (R)-2,3-Dihydroxy-3-methylbutanoate hydro-lyase (EC 4.2.1.9), encoded by LOC102603493 or LOC102606211 or lcl_NW_006239005.1_prot_XP_006346583.1_10636 or lcl_NW_006239032.1_prot_XP_006349441.1_14191.
- H2O, water + NAD+ + 3-Aminopropanal => NADH + H+, proton + beta-Alanine in the chloroplast. 3-aminopropanal:NAD+ oxidoreductase (EC 1.2.1.19, 1.2.1.3, 1.2.1.5), encoded by ALDH3I1 or ALDH10A8. Imported from aragem model, gpr from Uniprot
- NADP+ + (R)-2,3-dihydroxy-3-methylbutanoate <=> NADPH + H+, proton + 2-Acetolactate in the chloroplast. (R)-2,3-dihydroxy-3-methylbutanoate:NADP+ oxidoreductase (isomerizing) (EC 1.1.1.86), encoded by LOC102595769 or LOC102601054 or lcl_NW_006239028.1_prot_XP_006348854.1_13471 or lcl_NW_006239040.1_prot_XP_006350031.1_14935.
- NADP+ + 5,6-Dihydrouracil <=> NADPH + H+, proton + Uracil in the chloroplast. 5,6-Dihydrouracil:NADP+ oxidoreductase (EC 1.3.1.2), encoded by PYD1.
- H2O, water + H+, proton + 3-Ureidopropionate => CO2, carbon dioxide + Ammonia + beta-Alanine in the chloroplast. 3-ureidopropanoate amidohydrolase (EC 3.5.1.6), encoded by unknown gene. Evidence and GPR from Uniprot or BRENDA
- H2O, water + 5,6-Dihydrouracil <=> 3-Ureidopropionate in the chloroplast. 5,6-dihydrouracil amidohydrolase (EC 3.5.2.2), encoded by unknown gene. Evidence and GPR from Uniprot or BRENDA

Subsystem: Pantothenate and CoA biosynthesis